AGORA2 Streptococcus mutans NFSM2: Vitamin B2 metabolism
Organism: Streptococcus mutans NFSM2
5 reactions and 13 genes.

1. Ferroxidase, EC 1.16.3.1
   4 Fe2+ + 4 proton + O2 => 4 Fe3+ + 2 Water  (cytosol)
   Genes: SMU52_RS07910

2. GTP diphosphokinase, EC 2.7.6.5
   ATP + GTP => AMP + Guanosine 3-diphosphate 5-triphosphate + proton  (cytosol)
   Genes: SMU52_RS08905 or (WP_002273474.1 or WP_002263645.1 or SMU52_RS05840 or yjbM or SMU52_RS06995 or WP_002262356.1)

3. Riboflavin Kinase, EC 2.7.1.26
   ATP + Riboflavin => ADP + FMN + proton  (cytosol)
   Genes: 857141.3.854_17_19.peg

4. FMN Adenylyltransferase, EC 2.7.7.2
   ATP + FMN + proton => Flavin adenine dinucleotide oxidized + Diphosphate  (cytosol)
   Genes: 857141.3.854_17_19.peg

5. FMN reductase, EC 1.5.1.29
   FMN + proton + Nicotinamide adenine dinucleotide - reduced => Reduced FMN + Nicotinamide adenine dinucleotide  (cytosol)
   Genes: I6L88_RS03975 or I6L88_RS09460 or WP_002262026.1 or WP_002262250.1

Genes: SMU52_RS07910, 857141.3.854_17_19.peg, I6L88_RS03975, I6L88_RS09460, WP_002262026.1, WP_002262250.1, SMU52_RS08905, WP_002273474.1, WP_002263645.1, SMU52_RS05840, yjbM, SMU52_RS06995, WP_002262356.1